sterculate biosynthesis in an organism or community that the file does not name
Subsystem of filtered-Reactions.tbl (DriesClose/Validation-PaRMMoSaHN), a genome-scale metabolic model of an organism or community that the file does not name. It holds 5 reactions and 1 gene.

1. S-Adenosyl-L-methionine:unsaturated-phospholipid methyltransferase (cyclizing) (rxn06373_c0), EC 2.1.1.79
   S-Adenosyl-L-methionine + Phospholipid olefinic fatty acid -> H+ + S-Adenosyl-homocysteine + Phospholipid cyclopropane fatty acid  (cytosol)
   Genes: BCPNCO_04645
   KEGG R03411; MetaNetX MNXR108154

2. cyclopropane fatty acid synthase (Phosphatidylethanolamine, n-C16:0) (rxn08206_c0), EC 2.1.1.79
   2 S-Adenosyl-L-methionine + phosphatidylethanolamine dihexadec-9enoyl -> 3 H+ + 2 S-Adenosyl-homocysteine + cyclopropane phosphatidylethanolamine dihexadec-9,10-cyclo-anoyl  (cytosol)
   Genes: BCPNCO_04645

3. cyclopropane fatty acid synthase (Phosphatidylglycerol, n-C16:0) (rxn08207_c0), EC 2.1.1.79
   2 S-Adenosyl-L-methionine + Phosphatidylglycerol dihexadec-9-enoyl -> 2 H+ + 2 S-Adenosyl-homocysteine + cyclopropane phosphatidylglycerol dihexadec-9,10-cyclo-anoyl  (cytosol)
   Genes: BCPNCO_04645

4. cyclopropane fatty acid synthase (Phosphatidylethanolamine, n-C18:0) (rxn08208_c0), EC 2.1.1.79
   2 S-Adenosyl-L-methionine + phosphatidylethanolamine dioctadec-11-enoyl -> 3 H+ + 2 S-Adenosyl-homocysteine + cyclopropane phosphatidylethanolamine dioctadec-11,12-cyclo-anoyl  (cytosol)
   Genes: BCPNCO_04645

5. cyclopropane fatty acid synthase (Phosphatidylglycerol, n-C18:0) (rxn08209_c0), EC 2.1.1.79
   2 S-Adenosyl-L-methionine + Phosphatidylglycerol dioctadec-11-enoyl -> 2 H+ + 2 S-Adenosyl-homocysteine + cyclopropane phosphatidylglycerol dioctadec-11,12-cyclo-anoyl  (cytosol)
   Genes: BCPNCO_04645